Borkfalkia_sp904373255_corn_gapFilled_adapted (ParkinsonLab/Chicken_microbiome): L-methionine biosynthesis I
Organism: an organism or community that the file does not name
17 reactions and 4 genes.

1. Succinyl-CoA:L-homoserine O-succinyltransferase, EC 2.3.1.46
   L-Homoserine + Succinyl-CoA => CoA + O-Succinyl-L-homoserine  (cytosol)
   Genes: k141_54_5175_6083

2. O-Succinyl-L-homoserine succinate-lyase (adding cysteine), EC 2.5.1.48
   H+ + Cystathionine + Succinate <=> L-Cysteine + O-Succinyl-L-homoserine  (cytosol)
   Genes: k141_54_3440_4648

3. L-Cysteine hydrogen-sulfide-lyase (deaminating; pyruvate-forming), EC 4.4.1.13, 4.4.1.6, 4.4.1.8
   H2O + L-Cysteine => Pyruvate + H+ + NH3 + H2S  (cytosol)
   Genes: k141_408_4115_2970 or k141_54_3386_4648

4. L-Cystine L-Cysteine-lyase (deaminating), EC 4.4.1.13, 4.4.1.6, 4.4.1.8
   H2O + L-Cystine <=> Pyruvate + NH3 + Thiocysteine  (cytosol)
   Genes: k141_408_4115_2970 or k141_54_3386_4648

5. O4-succinyl-L-homoserine:hydrogen sulfide S-(3-amino-3-carboxypropyl)transferase, EC 2.5.1.48
   H2S + O-Succinyl-L-homoserine <=> Homocysteine + Succinate  (cytosol)
   Genes: k141_54_3440_4648

6. O4-succinyl-L-homoserine:L-selenocysteine Se-(3-amino-3-carboxypropyl)transferase, EC 2.5.1.48
   Selenocysteine + O-Succinylhomoserine <=> H+ + Succinate + Selenocystathionine  (cytosol)
   Genes: k141_54_3440_4648

7. O-Succinyl-L-homoserine succinate-lyase (adding cysteine), EC 2.5.1.48
   L-Cysteine + O-Succinyl-L-homoserine <=> H+ + Succinate + (2R)-2-azaniumyl-4-{[(2R)-2-azaniumyl-2-carboxylatoethyl]sulfanyl}butanoate  (cytosol)
   Genes: k141_54_3440_4648

8. L-cystathionine L-homocysteine-lyase (deaminating; pyruvate-forming), EC 4.4.1.13, 4.4.1.6, 4.4.1.8
   H2O + (2R)-2-azaniumyl-4-{[(2R)-2-azaniumyl-2-carboxylatoethyl]sulfanyl}butanoate => Pyruvate + NH3 + Homocysteine  (cytosol)
   Genes: k141_408_4115_2970 or k141_54_3386_4648

9. Selenocystathionine L-homocysteine-lyase (deaminating), EC 4.4.1.13, 4.4.1.6, 4.4.1.8
   H2O + Selenocystathionine => Pyruvate + NH3 + Selenohomocysteine  (cytosol)
   Genes: k141_408_4115_2970 or k141_54_3386_4648

10. O-Acetylhomoserine succinate-lyase (adding cysteine), EC 2.5.1.48
   Selenocysteine + O-Acetylhomoserine <=> H+ + Acetate + Selenocystathionine  (cytosol)
   Genes: k141_54_3440_4648

11. O-Acetyl-L-homoserine succinate-lyase (adding cysteine), EC 2.5.1.48
   O-Acetyl-L-homoserine + L-Cysteine <=> H+ + Acetate + Cystathionine  (cytosol)
   Genes: k141_54_3440_4648

12. Cystathionine L-homocysteine-lyase (deaminating), EC 4.4.1.13, 4.4.1.6, 4.4.1.8
   H2O + Cystathionine => Pyruvate + NH3 + Homocysteine  (cytosol)
   Genes: k141_408_4115_2970 or k141_54_3386_4648

13. O-phosphorylhomoserine:selenocysteine Se-(3-amino-3-carboxypropyl)transferase, EC 2.5.1.48
   Selenocysteine + O-Phosphorylhomoserine <=> H+ + Phosphate + Selenocystathionine  (cytosol)
   Genes: k141_54_3440_4648

14. O-succinylhomoserine lyase (methanethiol), EC 2.5.1.48
   MTTL + O-Succinyl-L-homoserine => H+ + L-Methionine + Succinate  (cytosol)
   Genes: k141_54_3440_4648

15. S-Alkyl-L-cysteine alkylthiol-lyase (deaminating), EC 4.4.1.13, 4.4.1.6, 4.4.1.8
   H+ + H2O + S-Alkyl-L-cysteine => Pyruvate + NH3 + Alkyl thiol  (cytosol)
   Genes: k141_408_4115_2970 or k141_54_3386_4648

16. RS-CH2-CH(NH3+)COO- thiol-lyase (deaminating), EC 4.4.1.13, 4.4.1.6, 4.4.1.8
   H+ + H2O + S-Aryl-L-cysteine => Pyruvate + NH3 + RSH  (cytosol)
   Genes: k141_408_4115_2970 or k141_54_3386_4648

17. O-phosphorylhomoserine:selenocysteine Se-(3-amino-3-carboxypropyl)transferase, EC 2.5.1.48
   Selenocysteine + O-Phospho-L-homoserine => Phosphate + Selenocystathionine  (cytosol)
   Genes: k141_54_3440_4648

Genes: k141_408_4115_2970, k141_54_3386_4648, k141_54_5175_6083, k141_54_3440_4648